# Sulfur cycle - Gordonia iterans
KEGG pathway git01320
Organism: Gordonia iterans (Prokaryotes > Bacteria > Actinomycetota > Gordonia)
The steps and any description are KEGG's general ones. This genome's genes are matched to them by orthology.
Class: Pathway map

Assimilatory sulfate reduction, sulfate => H2S (module M00176, complete in this genome)
(1) Sulfate => Adenylyl sulfate. ATP + Sulfate <=> Diphosphate + Adenylyl sulfate (R00529, EC 2.7.7.4). Catalysed by bifunctional enzyme CysN/CysC: cysC (C6V83_04345); sulfate adenylyltransferase subunit 1: C6V83_13880; sulfate adenylyltransferase subunit 2: C6V83_04340, C6V83_13875.
(2) Adenylyl sulfate => 3'-Phosphoadenylyl sulfate. ATP + Adenylyl sulfate <=> ADP + 3'-Phosphoadenylyl sulfate (R00509, EC 2.7.1.25). Catalysed by bifunctional enzyme CysN/CysC: cysC.
(3) 3'-Phosphoadenylyl sulfate => Sulfite. Thioredoxin + 3'-Phosphoadenylyl sulfate <=> Thioredoxin disulfide + Sulfite + Adenosine 3',5'-bisphosphate (R02021, EC 1.8.4.8). Catalysed by phosphoadenosine phosphosulfate reductase: C6V83_13870.
(4) Sulfite => Hydrogen sulfide. Hydrogen sulfide + 3 NADP+ + 3 H2O <=> Sulfite + 3 NADPH + 3 H+ (R00858, EC 1.8.1.2). Catalysed by sulfite reductase (NADPH) flavoprotein alpha-component: C6V83_07620, C6V83_07625, C6V83_08515. Alternatively: Hydrogen sulfide + 6 Oxidized ferredoxin + 3 H2O <=> Sulfite + 6 Reduced ferredoxin + 6 H+ (R00859, EC 1.8.7.1). Catalysed by sulfite reductase (ferredoxin): C6V83_13865.

Modules complete in this genome
* Cysteine biosynthesis, serine => cysteine (M00021)
* Assimilatory sulfate reduction, sulfate => H2S (M00176)
